Sphingolipid metabolism in Salmonella enterica subsp enterica serovar Heidelberg str 41566
Subsystem of AGORA2 Salmonella enterica subsp enterica serovar Heidelberg str 41566, a genome-scale metabolic model of Salmonella enterica subsp enterica serovar Heidelberg str 41566, version 2.01. It holds 7 reactions and 6 genes.

reaction | equation | compartment | EC | gene rule | PMID
AGAGGCERH: N-Acetyl-D-galactosaminyl-(N-acetylneuraminyl)-D-galactosyl-D-glucosylceramide Hydrolase | N-Acetyl-D-galactosaminyl-1,4-beta-N-acetylneuraminyl-2,3-alpha-D- galactosyl-1,4-beta-D-glucosylceramide + H2O <-> N-acetylneuraminate + GA2 | cytosol | - | SEEH1566_RS34835 or WP_000871543.1 | -
DGALGCH: (N-Acetylneuraminyl)-D-galactosyl-D-glucosylceramide hydrolase | beta-D-Galactosyl-1,4-beta-D-glucosylceramide + N-acetylneuraminate <-> alpha-N-acetylneuraminosyl-(2->3)-beta-D-galactosyl-(1->4)-beta-D-glucosylceramide(1-) + H2O | cytosol | - | SEEH1566_RS34835 or WP_000871543.1 | -
NEU21: Sialidase, Cytosol (Neu2) | N-acetylneuraminosyl-D-galactosyl-N-acetyl-D-galactosaminyl-(N-acetylneuraminosyl)-D-galactosyl-D-glucosylceramide dianion + H2O -> N-acetylneuraminate + ganglioside GM1 | cytosol | - | SEEH1566_RS34835 or WP_000871543.1 | -
r0788: S-Adenosyl-L-Methionine:Methylethanolamine Phosphate N-Methyltransferase | N-methylethanolaminium phosphate(1-) + S-Adenosyl-L-methionine <-> Phosphodimethylethanolamine + S-Adenosyl-L-homocysteine + 2 H+ | cytosol | 2.1.1.103 | WP_000138954.1 | -
r0789: S-Adenosyl-L-Methionine:Phosphodimethylethanolamine N-Methyltransferase | Phosphodimethylethanolamine + S-Adenosyl-L-methionine <-> S-Adenosyl-L-homocysteine + choline phosphate(1-) | cytosol | 2.1.1.103 | WP_000138954.1 | -
HMR_0795: Sphingomyelin Phosphodiesterase | H2O + sphingomyelin betaine -> choline phosphate(1-) + N-acylsphingosine + H+ | cytosol | 3.1.4.12 | WP_000589397.1 or SEEH1566_RS44905 | -
SMS: Sphingomyelin Synthase (Homo Sapiens) | N-acylsphingosine + Phosphatidylcholine -> diglyceride + sphingomyelin betaine | cytosol | - | WP_000458893.1 | -

Genes: SEEH1566_RS34835, WP_000871543.1, WP_000589397.1, SEEH1566_RS44905, WP_000458893.1, WP_000138954.1